One subsystem of AGORA2 Escherichia coli 174900, a genome-scale metabolic model of Escherichia coli 174900, version 2.01: 19 reactions and 30 genes.

- 3,4-Dihydroxymandelaldehyde + H+ + NADH <=> 3,4-Dihydroxyphenylethyleneglycol + NAD+ in the cytosol. 3, 4-Dihydroxyphenylethyleneglycol:NAD+ Oxidoreductase (EC 1.1.1.1), encoded by EC174900_RS09335 or EC174900_RS07965 or EC174900_RS20695 or EC174900_RS27030 or WP_000737355.1 or WP_001443420.1 or EC174900_RS03120. Rhea 31150; KEGG R04880; MetaNetX MNXR94833.
- 3-Hydroxyphenylacetate + H+ + NADH + O2 => (3,4-dihydroxyphenyl)acetate + H2O + NAD+ in the cytosol. 3-Hydroxyphenylacetate,NADH:oxygen oxidoreductase (3-hydroxylating) (EC 1.14.13.3), encoded by EC174900_RS25180. MetaNetX MNXR15304.
- (3,4-dihydroxyphenyl)acetate + O2 => 5-Carboxymethyl-2-hydroxymuconate semialdehyde + H+ in the cytosol. 3,4-dihydroxyphenylacetate 2,3-dioxygenase (EC 1.13.11.15), encoded by (EC174900_RS25210 or WP_000516983.1) or (WP_000516983.1 or EC174900_RS25210). MetaNetX MNXR56777.
- 5-Carboxymethyl-2-hydroxymuconate semialdehyde + H2O + NAD+ => 5-Carboxymethyl-2-hydroxymuconate + 2 H+ + NADH in the cytosol. 4 carboxy 2 hydroxymuconate 6 semialdehyde dehydrogenase (EC 1.1.1.312), encoded by WP_000757512.1 or EC174900_RS25215. MetaNetX MNXR56603.
- 5-Carboxymethyl-2-hydroxymuconate <=> 5-Carboxy-2-oxohept-3-enedioate in the cytosol. 5 carboxymethyl 2 hydroxymuconate delta isomerase (EC 5.3.3.10), encoded by EC174900_RS25205. MetaNetX MNXR81415.
- 5-Carboxy-2-oxohept-3-enedioate + H+ => 2-Hydroxyhepta-2-4-dienedioate + CO2 in the cytosol. 5 carboxy 2 oxohept 3 enedioate decarboxylation (EC 4.1.1.68), encoded by EC174900_RS25220. MetaNetX MNXR85217.
- 2-Hydroxyhepta-2-4-dienedioate <=> 2-Oxohept-3-ene-1,7-dioate in the cytosol. 2-hydroxyhepta-2,4-diene-1,7-dioate isomerase (EC 4.1.1.68), encoded by WP_000679076.1 or EC174900_RS25220. MetaNetX MNXR85184.
- 2-Oxohept-3-ene-1,7-dioate + H2O => 2,4-Dihydroxyhept-2-enedioate in the cytosol. 2-oxo-hept-3-ene-1,7-dioate hydratase (EC 4.2.1.-), encoded by WP_000459750.1 or EC174900_RS25200. MetaNetX MNXR83522.
- 2,4-Dihydroxyhept-2-enedioate => Pyruvate + Succinic semialdehyde in the cytosol. 2,4-dihydroxyhept-2-ene-1,7-dioic acid aldolase (EC 4.1.2.52), encoded by EC174900_RS25195. MetaNetX MNXR59271.
- L-Arogenate + NAD+ <=> CO2 + NADH + L-tyrosine in the cytosol. Arogenate dehydrogenase (NAD+) (EC 1.3.1.43), encoded by 1116003.3.3006_10_23.peg. MetaNetX MNXR7251.
- S-Adenosyl-L-methionine + NADPH + L-tyrosine <=> 5-Deoxyadenosine + H+ + Iminoglycine + L-methionine + NADP+ + p-Cresol in the cytosol. 2-iminoacetate synthase, encoded by 1116003.3.4459.peg.
- 2-Oxoglutarate + L-tyrosine <=> 3-(4-hydroxyphenyl)pyruvate + L-glutamate in the cytosol. Tyrosine Transaminase (EC 2.6.1.1, 2.6.1.5, 2.6.1.57, 2.6.1.9), encoded by 1116003.3.1201_21.peg or 1116003.3.2405_20.peg or 1116003.3.4543_16.peg or 1116003.3.4896_21.peg. KEGG R00734; MetaNetX MNXR105000.
- 3-(4-hydroxyphenyl)pyruvate + O2 => CO2 + homogentisate in the cytosol. 4-Hydroxyphenylpyruvate:Oxygen Oxidoreductase (EC 1.13.11.27), encoded by EC174900_RS24050 or EC174900_RS24050. Rhea 16192; KEGG R02521; MetaNetX MNXR94843.
- 2 3-(4-hydroxyphenyl)pyruvate + O2 => 2 4-hydroxyphenylacetate + 2 CO2 in the cytosol. 4-Hydroxyphenylpyruvate:oxygen oxidoreductase (decarboxylating), encoded by WP_000815362.1.
- 4-hydroxyphenylacetate + H+ + NADH + O2 => (3,4-dihydroxyphenyl)acetate + H2O + NAD+ in the cytosol. 4-hydroxyphenylacetate,nadh[c]:oxygen oxidoreductase (3-hydroxylating) (EC 1.14.13.3), encoded by EC174900_RS25180. MetaNetX MNXR72011.
- Maleylpyruvate <=> 3-Fumarylpyruvate in the cytosol. 3-Maleylpyruvate cis-trans-isomerase, encoded by WP_000861334.1 or WP_000969368.1.
- NAD+ + Prephenate => 3-(4-hydroxyphenyl)pyruvate + CO2 + NADH in the cytosol. prephenate dehydrogenase (EC 1.3.1.12), encoded by 1116003.3.3006_10_23.peg. MetaNetX MNXR4402.
- NADP+ + Prephenate => 3-(4-hydroxyphenyl)pyruvate + CO2 + NADPH in the cytosol. PrephenateNADP+ oxidoreductase(decarboxylating) (EC 1.3.1.13), encoded by EC174900_RS15505. MetaNetX MNXR4403.
- H2O + O2 + Tyramine => (4-hydroxyphenyl)acetaldehyde + Hydrogen peroxide + Ammonium in the cytosol. Tyramine:Oxygen Oxidoreductase (Deaminating) (Flavin-Containing) (Cytosol) (EC 1.4.3.21, 1.4.3.4, 1.4.9.2, 1.4.99.4), encoded by EC174900_RS08885. KEGG R02382; MetaNetX MNXR104996.

Subsystem: Tyrosine metabolism